One subsystem of Lactobacillus rhamnosus strain IBL027 (Tjmoutinho/Lactobacillus), a genome-scale metabolic model of Lacticaseibacillus rhamnosus: 12 reactions and 7 genes.
The model file names no subsystems; reactions are grouped by the subsystem or pathway that their identifiers have in BiGG, VMH, KEGG or MetaCyc, so a group may be only a fragment of its pathway.

reaction | equation | compartment | EC | gene rule | PMID
[Acyl-carrier-protein] acetyltransferase | CoA + H+ + hexadecanoyl-acp <-> Palmitoyl-CoA + ACP | cytosol | - | 47715_._311_._peg_._2 or 47715_._311_._peg_._2488 | -
Malonyl-CoA:[acyl-carrier-protein] S-malonyltransferase | H+ + Malonyl-CoA + ACP <-> CoA + Malonyl-acyl-carrierprotein- | cytosol | 2.3.1.39, 2.3.1.85, 2.3.1.86 | 47715_._311_._peg_._2 or 47715_._311_._peg_._2488 | -
butyryl-[acyl-carrier protein]:malonyl-[acyl-carrier-protein] C-acyltransferase (decarboxylating) | Butyryl-ACP + Malonyl-acyl-carrierprotein- -> CO2 + 3-Oxohexanoyl-[acp] + ACP | cytosol | 2.3.1.179, 2.3.1.180, 2.3.1.41 | (47715_._311_._peg_._2485 or 47715_._311_._peg_._946) and 47715_._311_._peg_._4 | -
acetyl-CoA:[acyl-carrier-protein] S-acetyltransferase | Acetyl-CoA + ACP <-> CoA + Acetyl-ACP | cytosol | 2.3.1.179, 2.3.1.180, 2.3.1.38 | (47715_._311_._peg_._2485 or 47715_._311_._peg_._946) and 47715_._311_._peg_._4 | -
Acyl-[acyl-carrier-protein]:malonyl-[acyl-carrier-protein] C-acyltransferase (decarboxylating) | Malonyl-acyl-carrierprotein- + Acetyl-ACP -> CO2 + Acetoacetyl-ACP + ACP | cytosol | 2.3.1.179, 2.3.1.180, 2.3.1.41 | (47715_._311_._peg_._2485 or 47715_._311_._peg_._946) and 47715_._311_._peg_._4 | -
hexanoyl-[acyl-carrier protein]:malonyl-[acyl-carrier-protein] C-acyltransferase (decarboxylating) | H+ + Hexanoyl-ACP + Malonyl-acyl-carrierprotein- -> CO2 + 3-oxooctanoyl-acp + ACP | cytosol | 2.3.1.179, 2.3.1.180, 2.3.1.41 | (47715_._311_._peg_._2485 or 47715_._311_._peg_._946) and 47715_._311_._peg_._4 | -
Decanoyl-[acyl-carrier protein]:malonyl-[acyl-carrier-protein] C-acyltransferase (decarboxylating) | Decanoyl-ACP + Malonyl-acyl-carrierprotein- -> CO2 + 3-oxododecanoyl-acp + ACP | cytosol | 2.3.1.179, 2.3.1.180, 2.3.1.41 | (47715_._311_._peg_._2485 or 47715_._311_._peg_._946) and 47715_._311_._peg_._4 | -
dodecanoyl-[acyl-carrier-protein]:malonyl-[acyl-carrier-protein] C-acyltransferase (decarboxylating) | Dodecanoyl-ACP + Malonyl-acyl-carrierprotein- -> CO2 + 3-oxotetradecanoyl-acp + ACP | cytosol | 2.3.1.179, 2.3.1.180, 2.3.1.41 | (47715_._311_._peg_._2485 or 47715_._311_._peg_._946) and 47715_._311_._peg_._4 | -
Tetradecanoyl-[acyl-carrier protein]:malonyl-[acyl-carrier-protein] C-acyltransferase (decarboxylating) | Myristoyl-ACP + Malonyl-acyl-carrierprotein- -> CO2 + 3-oxohexadecanoyl-acp + ACP | cytosol | 2.3.1.179, 2.3.1.180, 2.3.1.41 | (47715_._311_._peg_._2485 or 47715_._311_._peg_._946) and 47715_._311_._peg_._4 | -
Octanoyl-[acyl-carrier protein]:malonyl-[acyl-carrier-protein] C-acyltransferase (decarboxylating) | Octanoyl-ACP + Malonyl-acyl-carrierprotein- -> CO2 + 3-oxodecanoyl-acp + ACP | cytosol | 2.3.1.179, 2.3.1.180, 2.3.1.41 | (47715_._311_._peg_._2485 or 47715_._311_._peg_._946) and 47715_._311_._peg_._4 | -
Palmitate:CoA ligase (AMP-forming) | ATP + CoA + Palmitate -> PPi + AMP + H+ + Palmitoyl-CoA | cytosol | 6.2.1.3 | 47715_._311_._peg_._1783 | -
Acetyl-CoA:carbon-dioxide ligase (ADP-forming) | ATP + Acetyl-CoA + H2CO3 <-> ADP + Phosphate + H+ + Malonyl-CoA | cytosol | 6.4.1.2 | 47715_._311_._peg_._1887 | -

Subsystem: Fatty acid biosynthesis